# 2-Oxocarboxylic acid metabolism - Methylomonas denitrificans
KEGG pathway mdn01210
Organism: Methylomonas denitrificans (Prokaryotes > Bacteria > other Gammaproteobacteria > Methylomonas)
Derived from the reference map by orthology, which does not show that the pathway is active here.
Class: Pathway map

Valine/isoleucine biosynthesis, pyruvate => valine / 2-oxobutanoate => isoleucine (module M00019, complete in this genome)
(1) Pyruvate => (S)-2-Acetolactate. (S)-2-Acetolactate + CO2 <=> 2 Pyruvate (R00226, EC 2.2.1.6). Catalysed by acetolactate synthase I/II/III large subunit: JT25_001085, JT25_016085; acetolactate synthase I/III small subunit: JT25_016080.
(2) (S)-2-Acetolactate <=> 3-Hydroxy-3-methyl-2-oxobutanoic acid (R05071, EC 1.1.1.86). Catalysed by ketol-acid reductoisomerase: JT25_016075.
(3) 3-Hydroxy-3-methyl-2-oxobutanoic acid => (R)-2,3-Dihydroxy-3-methylbutanoate. (R)-2,3-Dihydroxy-3-methylbutanoate + NADP+ <=> 3-Hydroxy-3-methyl-2-oxobutanoic acid + NADPH + H+ (R04440, EC 1.1.1.86). Catalysed by ketol-acid reductoisomerase: JT25_016075.
- Alternative to steps 2-3: (S)-2-Acetolactate => (R)-2,3-Dihydroxy-3-methylbutanoate. (R)-2,3-Dihydroxy-3-methylbutanoate + NADP+ <=> (S)-2-Acetolactate + NADPH + H+ (R04439, EC 1.1.1.86). Catalysed by ketol-acid reductoisomerase: JT25_016075.
(4) (R)-2,3-Dihydroxy-3-methylbutanoate => 3-Methyl-2-oxobutanoic acid. (R)-2,3-Dihydroxy-3-methylbutanoate <=> 3-Methyl-2-oxobutanoic acid + H2O (R04441, EC 4.2.1.9). Catalysed by dihydroxy-acid dehydratase: JT25_017290.
(5) 3-Methyl-2-oxobutanoic acid <=> L-Valine. L-Valine + 2-Oxoglutarate <=> 3-Methyl-2-oxobutanoic acid + L-Glutamate (R01214, EC 2.6.1.42). Catalysed by branched-chain amino acid aminotransferase: JT25_006185.
(6) New starting compound: 2-Oxobutanoate => (S)-2-Aceto-2-hydroxybutanoate. Pyruvate + 2-Oxobutanoate <=> (S)-2-Aceto-2-hydroxybutanoate + CO2 (R08648, EC 2.2.1.6). Catalysed by acetolactate synthase I/II/III large subunit: JT25_001085, JT25_016085; acetolactate synthase I/III small subunit: JT25_016080.
(7) (S)-2-Aceto-2-hydroxybutanoate <=> (R)-3-Hydroxy-3-methyl-2-oxopentanoate (R05069, EC 1.1.1.86). Catalysed by ketol-acid reductoisomerase: JT25_016075.
(8) (R)-3-Hydroxy-3-methyl-2-oxopentanoate => (R)-2,3-Dihydroxy-3-methylpentanoate. (R)-2,3-Dihydroxy-3-methylpentanoate + NADP+ <=> (R)-3-Hydroxy-3-methyl-2-oxopentanoate + NADPH + H+ (R05068, EC 1.1.1.86). Catalysed by ketol-acid reductoisomerase: JT25_016075.
(9) (R)-2,3-Dihydroxy-3-methylpentanoate => (S)-3-Methyl-2-oxopentanoic acid. (R)-2,3-Dihydroxy-3-methylpentanoate <=> (S)-3-Methyl-2-oxopentanoic acid + H2O (R05070, EC 4.2.1.9). Catalysed by dihydroxy-acid dehydratase: JT25_017290.
(10) (S)-3-Methyl-2-oxopentanoic acid <=> L-Isoleucine. L-Isoleucine + 2-Oxoglutarate <=> (S)-3-Methyl-2-oxopentanoic acid + L-Glutamate (R02199, EC 2.6.1.42). Catalysed by branched-chain amino acid aminotransferase: JT25_006185.

Citrate cycle, first carbon oxidation, oxaloacetate => 2-oxoglutarate (module M00010, complete in this genome)
(1) Oxaloacetate + Acetyl-CoA => Citrate. Citrate + CoA <=> Acetyl-CoA + H2O + Oxaloacetate (R00351, EC 2.3.3.1). Catalysed by citrate synthase: gltA (JT25_008060), gltA (JT25_017570).
(2) Citrate => Isocitrate. Citrate <=> cis-Aconitate + H2O (R01325, EC 4.2.1.3). Catalysed by aconitate hydratase: JT25_019240; aconitate hydratase 2 / 2-methylisocitrate dehydratase: JT25_020425. Then: Isocitrate <=> cis-Aconitate + H2O (R01900, EC 4.2.1.3). Catalysed by aconitate hydratase: JT25_019240; aconitate hydratase 2 / 2-methylisocitrate dehydratase: JT25_020425. Alternatively: Citrate <=> Isocitrate (R01324, EC 4.2.1.3). Catalysed by aconitate hydratase: JT25_019240; aconitate hydratase 2 / 2-methylisocitrate dehydratase: JT25_020425.
(3) Isocitrate => 2-Oxoglutarate. Isocitrate + NADP+ <=> Oxalosuccinate + NADPH + H+ (R01899, EC 1.1.1.42). Catalysed by isocitrate dehydrogenase: JT25_008300. Then: Oxalosuccinate <=> 2-Oxoglutarate + CO2 (R00268, EC 1.1.1.42). Catalysed by isocitrate dehydrogenase: JT25_008300. Alternatively: Isocitrate + NADP+ <=> 2-Oxoglutarate + CO2 + NADPH + H+ (R00267, EC 1.1.1.42). Catalysed by isocitrate dehydrogenase: JT25_008300. Alternatively: Isocitrate + NAD+ <=> 2-Oxoglutarate + CO2 + NADH + H+ (R00709, EC 1.1.1.41). Catalysed by isocitrate dehydrogenase (NAD+): JT25_020415.

Ornithine biosynthesis, glutamate => ornithine (module M00028, complete in this genome)
(1) L-Glutamate => N-Acetyl-L-glutamate. Acetyl-CoA + L-Glutamate <=> CoA + N-Acetyl-L-glutamate (R00259, EC 2.3.1.1). Catalysed by glutamate N-acetyltransferase / amino-acid N-acetyltransferase: argJ (JT25_007395); amino-acid N-acetyltransferase: JT25_017275.
(2) N-Acetyl-L-glutamate => N-Acetyl-L-glutamate 5-phosphate. ATP + N-Acetyl-L-glutamate <=> ADP + N-Acetyl-L-glutamate 5-phosphate (R02649, EC 2.7.2.8). Catalysed by acetylglutamate kinase: JT25_013420.
(3) N-Acetyl-L-glutamate 5-phosphate => N-Acetyl-L-glutamate 5-semialdehyde. N-Acetyl-L-glutamate 5-semialdehyde + Orthophosphate + NADP+ <=> N-Acetyl-L-glutamate 5-phosphate + NADPH + H+ (R03443, EC 1.2.1.38). Catalysed by N-acetyl-gamma-glutamyl-phosphate reductase: JT25_017120.
(4) N-Acetyl-L-glutamate 5-semialdehyde => N-Acetylornithine. N-Acetylornithine + 2-Oxoglutarate <=> N-Acetyl-L-glutamate 5-semialdehyde + L-Glutamate (R02283, EC 2.6.1.11). Catalysed by acetylornithine/N-succinyldiaminopimelate aminotransferase: JT25_017305.
(5) N-Acetylornithine => L-Ornithine. N-Acetylornithine + L-Glutamate <=> L-Ornithine + N-Acetyl-L-glutamate (R02282, EC 2.3.1.35). Catalysed by glutamate N-acetyltransferase / amino-acid N-acetyltransferase: argJ.

Isoleucine biosynthesis, pyruvate => 2-oxobutanoate (module M00535, complete in this genome)
(1) Pyruvate => (R)-2-Methylmalate. Acetyl-CoA + Pyruvate + H2O <=> (R)-2-Methylmalate + CoA (R07399, EC 2.3.3.21). Catalysed by (R)-citramalate synthase: JT25_018920.
(2) (R)-2-Methylmalate => 2-Methylmaleate. (R)-2-Methylmalate <=> 2-Methylmaleate + H2O (R03896, EC 4.2.1.35). Catalysed by 3-isopropylmalate/(R)-2-methylmalate dehydratase large subunit: JT25_014055; 3-isopropylmalate/(R)-2-methylmalate dehydratase small subunit: JT25_014050.
(3) 2-Methylmaleate => D-erythro-3-Methylmalate. 2-Methylmaleate + H2O <=> D-erythro-3-Methylmalate (R03898, EC 4.2.1.35). Catalysed by 3-isopropylmalate/(R)-2-methylmalate dehydratase large subunit: JT25_014055; 3-isopropylmalate/(R)-2-methylmalate dehydratase small subunit: JT25_014050.
(4) D-erythro-3-Methylmalate => 2-Oxobutanoate. 2-Oxobutanoate + CO2 + NADH + H+ <=> D-erythro-3-Methylmalate + NAD+ (R00994, EC 1.1.1.85). Catalysed by 3-isopropylmalate dehydrogenase: JT25_014045, JT25_018960.

Leucine biosynthesis, 2-oxoisovalerate => 2-oxoisocaproate (module M00432, complete in this genome)
(1) 3-Methyl-2-oxobutanoic acid + Acetyl-CoA => alpha-Isopropylmalate. alpha-Isopropylmalate + CoA <=> Acetyl-CoA + 3-Methyl-2-oxobutanoic acid + H2O (R01213, EC 2.3.3.13). Catalysed by 2-isopropylmalate synthase: JT25_016055, JT25_020075.
(2) alpha-Isopropylmalate => (2R,3S)-3-Isopropylmalate. alpha-Isopropylmalate <=> 2-Isopropylmaleate + H2O (R03968, EC 4.2.1.33). Catalysed by 3-isopropylmalate/(R)-2-methylmalate dehydratase large subunit: JT25_014055; 3-isopropylmalate/(R)-2-methylmalate dehydratase small subunit: JT25_014050. Then: (2R,3S)-3-Isopropylmalate <=> 2-Isopropylmaleate + H2O (R04001, EC 4.2.1.33). Catalysed by 3-isopropylmalate/(R)-2-methylmalate dehydratase large subunit: JT25_014055; 3-isopropylmalate/(R)-2-methylmalate dehydratase small subunit: JT25_014050.
(3) (2R,3S)-3-Isopropylmalate => 4-Methyl-2-oxopentanoate. (2R,3S)-3-Isopropylmalate + NAD+ <=> (2S)-2-Isopropyl-3-oxosuccinate + NADH + H+ (R04426, EC 1.1.1.85). Catalysed by 3-isopropylmalate dehydrogenase: JT25_014045, JT25_018960. Then: 4-Methyl-2-oxopentanoate + CO2 <=> (2S)-2-Isopropyl-3-oxosuccinate (R01652). Non-enzymatic.

Pyruvate oxidation, pyruvate => acetyl-CoA (module M00307, complete in this genome)
(1) Pyruvate + Thiamin diphosphate => 2-(alpha-Hydroxyethyl)thiamine diphosphate. Pyruvate + Thiamin diphosphate <=> 2-(alpha-Hydroxyethyl)thiamine diphosphate + CO2 (R00014, EC 1.2.4.1, 2.2.1.6). Catalysed by pyruvate dehydrogenase E1 component: aceE (JT25_009150); acetolactate synthase I/II/III large subunit: JT25_001085, JT25_016085; acetolactate synthase I/III small subunit: JT25_016080.
(2) 2-(alpha-Hydroxyethyl)thiamine diphosphate + Enzyme N6-(lipoyl)lysine <=> [Dihydrolipoyllysine-residue acetyltransferase] S-acetyldihydrolipoyllysine + Thiamin diphosphate (R03270, EC 1.2.4.1). Catalysed by pyruvate dehydrogenase E1 component: aceE.
(3) [Dihydrolipoyllysine-residue acetyltransferase] S-acetyldihydrolipoyllysine => Acetyl-CoA + Enzyme N6-(dihydrolipoyl)lysine. Acetyl-CoA + Enzyme N6-(dihydrolipoyl)lysine <=> CoA + [Dihydrolipoyllysine-residue acetyltransferase] S-acetyldihydrolipoyllysine (R02569, EC 2.3.1.12). Catalysed by pyruvate dehydrogenase E2 component (dihydrolipoyllysine-residue acetyltransferase): JT25_009155.
- Alternative to steps 1-3: Pyruvate => Acetyl-CoA. Pyruvate + CoA + NAD+ <=> Acetyl-CoA + CO2 + NADH + H+ (R00209, EC 1.2.1.104). Catalysed by pyruvate dehydrogenase E1 component: aceE; dihydrolipoyl dehydrogenase: JT25_009160; pyruvate dehydrogenase E2 component (dihydrolipoyllysine-residue acetyltransferase): JT25_009155. Alternatively: 2 Reduced ferredoxin + Acetyl-CoA + CO2 + 2 H+ <=> 2 Oxidized ferredoxin + Pyruvate + CoA (R01196, EC 1.2.7.1). Catalysed by pyruvate-ferredoxin/flavodoxin oxidoreductase: JT25_001535. Alternatively: Pyruvate + CoA + Oxidized flavodoxin <=> Acetyl-CoA + CO2 + Reduced flavodoxin (R10866, EC 1.2.8.1). Catalysed by pyruvate-ferredoxin/flavodoxin oxidoreductase: JT25_001535.
(4) Enzyme N6-(dihydrolipoyl)lysine => Enzyme N6-(lipoyl)lysine. Enzyme N6-(dihydrolipoyl)lysine + NAD+ <=> Enzyme N6-(lipoyl)lysine + NADH + H+ (R07618, EC 1.8.1.4). Catalysed by dihydrolipoyl dehydrogenase: JT25_009160.

Further reactions
- L-Aspartate => 4-Phospho-L-aspartate. ATP + L-Aspartate <=> ADP + 4-Phospho-L-aspartate (R00480, EC 2.7.2.4). Catalysed by aspartate kinase: JT25_003950.
- 4-Phospho-L-aspartate => L-Aspartate 4-semialdehyde. L-Aspartate 4-semialdehyde + Orthophosphate + NADP+ <=> 4-Phospho-L-aspartate + NADPH + H+ (R02291, EC 1.2.1.11). Catalysed by aspartate-semialdehyde dehydrogenase: JT25_014040.
- Links 2-Oxoglutarate + L-Phenylalanine and L-Glutamate + Phenylpyruvate. L-Phenylalanine + 2-Oxoglutarate <=> Phenylpyruvate + L-Glutamate (R00694, EC 2.6.1.1). Catalysed by aspartate aminotransferase: JT25_022170.
- Links 2-Oxoglutarate + L-Tyrosine and L-Glutamate + 3-(4-Hydroxyphenyl)pyruvate. L-Tyrosine + 2-Oxoglutarate <=> 3-(4-Hydroxyphenyl)pyruvate + L-Glutamate (R00734, EC 2.6.1.1). Catalysed by aspartate aminotransferase: JT25_022170.
- 2-Oxoglutarate => Succinyl-CoA. 2-Oxoglutarate + CoA + NAD+ <=> Succinyl-CoA + CO2 + NADH + H+ (R08549, EC 1.2.1.105). Catalysed by 2-oxoglutarate dehydrogenase E1 component: sucA (JT25_019450); dihydrolipoyl dehydrogenase: JT25_009160; 2-oxoglutarate dehydrogenase E2 component (dihydrolipoamide succinyltransferase): JT25_019445.
- 2-Oxoadipate => Glutaryl-CoA. 2-Oxoadipate + CoA + NAD+ <=> Glutaryl-CoA + CO2 + NADH + H+ (R01933, EC 1.2.1.-). Catalysed by dihydrolipoyl dehydrogenase: JT25_009160; 2-oxoglutarate dehydrogenase E2 component (dihydrolipoamide succinyltransferase): JT25_019445.
- 2-Oxoadipate <=> L-2-Aminoadipate. L-2-Aminoadipate + 2-Oxoglutarate <=> 2-Oxoadipate + L-Glutamate (R01939, EC 2.6.1.39). Catalysed by 2-aminoadipate transaminase: JT25_010885.
- 3-Methyl-2-oxobutanoic acid => 2-Methylpropanoyl-CoA. 3-Methyl-2-oxobutanoic acid + CoA + NAD+ <=> 2-Methylpropanoyl-CoA + CO2 + NADH + H+ (R01210, EC 1.2.1.25). Catalysed by dihydrolipoyl dehydrogenase: JT25_009160; 2-oxoisovalerate dehydrogenase E1 component: JT25_006870.
- 2-Oxobutanoate <=> (S)-2-Aminobutanoate. (S)-2-Aminobutanoate + 2-Oxoglutarate <=> 2-Oxobutanoate + L-Glutamate (R10991, EC 2.6.1.42). Catalysed by branched-chain amino acid aminotransferase: JT25_006185.
- (S)-3-Methyl-2-oxopentanoic acid => (S)-2-Methylbutanoyl-CoA. (S)-3-Methyl-2-oxopentanoic acid + CoA + NAD+ <=> (S)-2-Methylbutanoyl-CoA + CO2 + NADH + H+ (R03171, EC 1.2.1.25). Catalysed by dihydrolipoyl dehydrogenase: JT25_009160; 2-oxoisovalerate dehydrogenase E1 component: JT25_006870.
- Oxaloacetate <=> L-Aspartate. L-Aspartate + 2-Oxoglutarate <=> Oxaloacetate + L-Glutamate (R00355, EC 2.6.1.1). Catalysed by aspartate aminotransferase: JT25_022170.
- alpha-Isopropylmalate => (2R,3S)-3-Isopropylmalate. (2R,3S)-3-Isopropylmalate <=> alpha-Isopropylmalate (R10170, EC 4.2.1.33). Catalysed by 3-isopropylmalate/(R)-2-methylmalate dehydratase large subunit: JT25_014055; 3-isopropylmalate/(R)-2-methylmalate dehydratase small subunit: JT25_014050.
- (2R,3S)-3-Isopropylmalate => 4-Methyl-2-oxopentanoate. (2R,3S)-3-Isopropylmalate + NAD+ <=> 4-Methyl-2-oxopentanoate + CO2 + NADH + H+ (R10052, EC 1.1.1.85). Catalysed by 3-isopropylmalate dehydrogenase: JT25_014045, JT25_018960.
- 4-Methyl-2-oxopentanoate <=> L-Leucine. L-Leucine + 2-Oxoglutarate <=> 4-Methyl-2-oxopentanoate + L-Glutamate (R01090, EC 2.6.1.42). Catalysed by branched-chain amino acid aminotransferase: JT25_006185.
- 4-Methyl-2-oxopentanoate => 3-Methylbutanoyl-CoA. 4-Methyl-2-oxopentanoate + CoA + NAD+ <=> 3-Methylbutanoyl-CoA + CO2 + NADH + H+ (R01651, EC 1.2.1.25). Catalysed by dihydrolipoyl dehydrogenase: JT25_009160; 2-oxoisovalerate dehydrogenase E1 component: JT25_006870.
- L-Alanine <=> Pyruvate. L-Alanine + Glyoxylate <=> Pyruvate + Glycine (R00369, EC 2.6.1.44, 2.6.1.-). Catalysed by alanine-glyoxylate transaminase / serine-glyoxylate transaminase / serine-pyruvate transaminase: JT25_000160; 2-aminoadipate transaminase: JT25_010885.
- 2-(2'-Methylthio)ethylmalic acid <=> 3-(2'-Methylthio)ethylmalic acid (R08620, EC 4.2.1.170). Catalysed by 3-isopropylmalate/(R)-2-methylmalate dehydratase large subunit: JT25_014055.
- Links 2-Oxo-5-methylthiopentanoic acid and Homomethionine. 2-Oxo-5-methylthiopentanoic acid + L-Amino acid <=> Homomethionine + 2-Oxo acid (R08622, EC 2.6.1.-). Catalysed by branched-chain amino acid aminotransferase: JT25_006185.
- 2-(3'-Methylthio)propylmalic acid <=> 3-(3'-Methylthio)propylmalic acid (R08624, EC 4.2.1.170). Catalysed by 3-isopropylmalate/(R)-2-methylmalate dehydratase large subunit: JT25_014055.
- Links 2-Oxo-6-methylthiohexanoic acid and Dihomomethionine. 2-Oxo-6-methylthiohexanoic acid + L-Amino acid <=> Dihomomethionine + 2-Oxo acid (R08626, EC 2.6.1.-). Catalysed by branched-chain amino acid aminotransferase: JT25_006185.
- 2-(4'-Methylthio)butylmalic acid <=> 3-(4'-Methylthio)butylmalic acid (R08628, EC 4.2.1.170). Catalysed by 3-isopropylmalate/(R)-2-methylmalate dehydratase large subunit: JT25_014055.
- 2-(5'-Methylthio)pentylmalic acid <=> 3-(5'-Methylthio)pentylmalic acid (R08634, EC 4.2.1.170). Catalysed by 3-isopropylmalate/(R)-2-methylmalate dehydratase large subunit: JT25_014055.
- 2-(6'-Methylthio)hexylmalic acid <=> 3-(6'-Methylthio)hexylmalic acid (R08641, EC 4.2.1.170). Catalysed by 3-isopropylmalate/(R)-2-methylmalate dehydratase large subunit: JT25_014055.
- 2-(7'-Methylthio)heptylmalic acid <=> 3-(7'-Methylthio)heptylmalic acid (R08645, EC 4.2.1.170). Catalysed by 3-isopropylmalate/(R)-2-methylmalate dehydratase large subunit: JT25_014055.

Modules complete in this genome
- Valine/isoleucine biosynthesis, pyruvate => valine / 2-oxobutanoate => isoleucine (M00019)
- Ornithine biosynthesis, glutamate => ornithine (M00028)
- Citrate cycle, first carbon oxidation, oxaloacetate => 2-oxoglutarate (M00010)
- Citrate cycle, second carbon oxidation, 2-oxoglutarate => oxaloacetate (M00011)
- Isoleucine biosynthesis, pyruvate => 2-oxobutanoate (M00535)
- Leucine biosynthesis, 2-oxoisovalerate => 2-oxoisocaproate (M00432)
- Pyruvate oxidation, pyruvate => acetyl-CoA (M00307)
